Citrate cycle (TCA cycle) in Candidatus Gastranaerophilales sp3 (metagenomic species pangenome msp_0897)
Subsystem of Gut microbiome atlas model msp_0897, a genome-scale metabolic model of Candidatus Gastranaerophilales sp3 (metagenomic species pangenome msp_0897). It holds 4 reactions.
The model file names no subsystems; reactions are grouped by the subsystem or pathway that their identifiers have in BiGG, VMH, KEGG or MetaCyc, so a group may be only a fragment of its pathway.

1. Pyruvate:carbon-dioxide ligase (ADP-forming) (rxn00250), EC 6.4.1.1
   ATP + Pyruvate + H2CO3 <=> ADP + Phosphate + Oxaloacetate + H+  (cytosol)

2. Isocitrate:NAD+ oxidoreductase (decarboxylating) (rxn00505), EC 1.1.1.41, 1.1.1.286
   NAD + Isocitrate => NADH + CO2 + 2-Oxoglutarate  (cytosol)

3. 2-oxoglutarate:ferredoxin oxidoreductase (decarboxylating) (rxn14048), EC 1.2.7.3
   CoA + 2-Oxoglutarate + 2 Oxidizedferredoxin => CO2 + 2 H+ + Succinyl-CoA + 2 Reducedferredoxin  (cytosol)

4. (S)-Malate hydro-lyase (rxn00799), EC 4.2.1.2
   L-Malate <=> H2O + Fumarate  (cytosol)